AGORA2 Enterobacter cloacae subsp cloacae ATCC 13047: Tetrahydrobiopterin metabolism
Organism: Enterobacter cloacae subsp cloacae ATCC 13047
3 reactions and 2 genes.

- 6,7-dihydrobiopterin + H+ + NADH -> NAD+ + 5,6,7,8-tetrahydrobiopterin in the cytosol. 6, 7-Dihydropteridine Reductase (EC 1.5.1.34), encoded by ECL_03157.
- GTP + H2O -> 7,8-dihydroneopterin 3-triphosphate(4-) + Formate + H+ in the cytosol. GTP Cyclohydrolase I (EC 3.5.4.16), encoded by 716541.4.3622_1.peg.
- 6,7-dihydrobiopterin + H+ + NADPH -> NADP+ + 5,6,7,8-tetrahydrobiopterin in the cytosol. NADPH:6, 7-Dihydropteridine Oxidoreductase Ec:1.5.1.34, encoded by ECL_03157.